One subsystem of bin50.mdl (vicru93/Community-scale-metabolic-modelling-in-AD), a genome-scale metabolic model of an organism or community that the file does not name: 30 reactions and 74 genes.
The model file names no subsystems; reactions are grouped by the subsystem or pathway that their identifiers have in BiGG, VMH, KEGG or MetaCyc, so a group may be only a fragment of its pathway.

1. (2R)-O-phospho-3-sulfolactate sulfo-lyase, EC 4.4.1.19
   Phosphoenolpyruvate + Sulfite → (2R)-Phosphosulfolactate  (cytosol)
   Genes: bin50_SPAdes_re-assembly_contigs.fa_assembly.RAST.CDS.1135_mRNA and bin50_SPAdes_re-assembly_contigs.fa_assembly.RAST.CDS.1135

2. (R)-2-phospho-3-sulfolactate phosphohydrolase, EC 3.1.3.71
   H2O + (2R)-Phosphosulfolactate → Phosphate + (2R)-3-Sulfolactate  (cytosol)
   Genes: bin50_SPAdes_re-assembly_contigs.fa_assembly.RAST.CDS.364_mRNA and bin50_SPAdes_re-assembly_contigs.fa_assembly.RAST.CDS.364

3. sulfopyruvate carboxy-lyase, EC 4.1.1.79
   H+ + 3-Sulfopyruvate → CO2 + Sulfoacetaldehyde  (cytosol)
   Genes: bin50_SPAdes_re-assembly_contigs.fa_assembly.RAST.CDS.386_mRNA and bin50_SPAdes_re-assembly_contigs.fa_assembly.RAST.CDS.387 and bin50_SPAdes_re-assembly_contigs.fa_assembly.RAST.CDS.387_mRNA and bin50_SPAdes_re-assembly_contigs.fa_assembly.RAST.CDS.386

4. rxn11858, EC 4.1.3.-
   H2O + Acetyl-CoA + 2-Oxoadipate → CoA + H+ + (R)-(homo)2citrate  (cytosol)
   Genes: bin50_SPAdes_re-assembly_contigs.fa_assembly.RAST.CDS.1374_mRNA and bin50_SPAdes_re-assembly_contigs.fa_assembly.RAST.CDS.1374

5. (R)-(homo)2citrate dehydratase, EC 4.2.1.114
   (R)-(homo)2citrate ⇌ H2O + cis-(homo)2aconitate  (cytosol)
   Genes: bin50_SPAdes_re-assembly_contigs.fa_assembly.RAST.CDS.1375_mRNA and bin50_SPAdes_re-assembly_contigs.fa_assembly.RAST.CDS.1375

6. cis-(homo)2aconitate hydrolase, EC 4.2.1.114
   H2O + cis-(homo)2aconitate ⇌ (-)threo-iso(homo)2citrate  (cytosol)
   Genes: bin50_SPAdes_re-assembly_contigs.fa_assembly.RAST.CDS.1375_mRNA and bin50_SPAdes_re-assembly_contigs.fa_assembly.RAST.CDS.1375

7. D-arabino-hex-3-ulose-6-phosphate isomerase, EC 5.3.1.27
   D-arabino-6-Phospho-hex-3-ulose ⇌ D-fructose-6-phosphate  (cytosol)
   Genes: bin50_SPAdes_re-assembly_contigs.fa_assembly.RAST.CDS.494_mRNA and bin50_SPAdes_re-assembly_contigs.fa_assembly.RAST.CDS.494

8. rxn11859, EC 4.1.3.-
   H2O + Acetyl-CoA + 2-Oxopimelate → CoA + H+ + (R)-(homo)3citrate  (cytosol)
   Genes: bin50_SPAdes_re-assembly_contigs.fa_assembly.RAST.CDS.1374_mRNA and bin50_SPAdes_re-assembly_contigs.fa_assembly.RAST.CDS.1374

9. (R)-(homo)3citrate dehydratase, EC 4.2.1.114
   (R)-(homo)3citrate ⇌ H2O + cis-(homo)3aconitate  (cytosol)
   Genes: bin50_SPAdes_re-assembly_contigs.fa_assembly.RAST.CDS.1375_mRNA and bin50_SPAdes_re-assembly_contigs.fa_assembly.RAST.CDS.1375

10. cis-(homo)3aconitate hydrolase, EC 4.2.1.114
   H2O + cis-(homo)3aconitate → (-)threo-iso(homo)3citrate  (cytosol)

11. GTP:2-phospho-L-lactate guanylyltransferase, EC 2.7.7.68
   GTP + (2S)-2-(phosphonatooxy)propanoate ⇌ PPi + lactyl-(2)-diphospho-(5')-guanosine  (cytosol)
   Genes: bin50_SPAdes_re-assembly_contigs.fa_assembly.RAST.CDS.663 and bin50_SPAdes_re-assembly_contigs.fa_assembly.RAST.CDS.663_mRNA

12. (2S)-lactyl-2-diphospho-5'-guanosine:7,8-didemethyl-8-hydroxy-5-deazariboflavin lactylphosphotransferase, EC 2.7.8.28
   7,8-didemethyl-8-hydroxy-5-deazariboflavin + lactyl-(2)-diphospho-(5')-guanosine → H+ + GMP + 10-[(2S,3S,4R)-5-{[(1S)-1-carboxylatoethyl phosphonato]oxy}-2,3,4-trihydroxypentyl]-8-hydroxy- 2,4-dioxo-2H,3H,4H,10H-pyrimido[4,5-b]quinolin-3-ide  (cytosol)
   Genes: bin50_SPAdes_re-assembly_contigs.fa_assembly.RAST.CDS.230_mRNA and bin50_SPAdes_re-assembly_contigs.fa_assembly.RAST.CDS.230

13. L-glutamate:coenzyme F420-0 ligase (GDP-forming), EC 6.3.2.31
   L-Glutamate + GTP + 10-[(2S,3S,4R)-5-{[(1S)-1-carboxylatoethyl phosphonato]oxy}-2,3,4-trihydroxypentyl]-8-hydroxy- 2,4-dioxo-2H,3H,4H,10H-pyrimido[4,5-b]quinolin-3-ide → Phosphate + GDP + H+ + Coenzyme F420-1  (cytosol)
   Genes: bin50_SPAdes_re-assembly_contigs.fa_assembly.RAST.CDS.229

14. L-glutamate:coenzyme F420-1 ligase (GDP-forming), EC 6.3.2.34
   L-Glutamate + GTP + Coenzyme F420-1 → Phosphate + GDP + H+ + Coenzyme F420  (cytosol)
   Genes: bin50_SPAdes_re-assembly_contigs.fa_assembly.RAST.CDS.229

15. 5,10-Methylenetetrahydromethanopterin:coenzyme-F420 oxidoreductase, EC 1.5.98.2, 1.5.99.11
   Reduced coenzyme F420 + 5,10-Methylenetetrahydromethanopterin ⇌ Coenzyme F420 + 5-Methyl-H4MPT  (cytosol)
   Genes: bin50_SPAdes_re-assembly_contigs.fa_assembly.RAST.CDS.1447_mRNA and bin50_SPAdes_re-assembly_contigs.fa_assembly.RAST.CDS.1447

16. Hydrogen:Coenzyme F420 oxidoreductase, EC 1.12.98.1
   Coenzyme F420 + H2 ⇌ Reduced coenzyme F420  (cytosol)
   Genes: bin50_SPAdes_re-assembly_contigs.fa_assembly.RAST.CDS.1271 and bin50_SPAdes_re-assembly_contigs.fa_assembly.RAST.CDS.1268 and bin50_SPAdes_re-assembly_contigs.fa_assembly.RAST.CDS.1271_mRNA and bin50_SPAdes_re-assembly_contigs.fa_assembly.RAST.CDS.1269_mRNA and bin50_SPAdes_re-assembly_contigs.fa_assembly.RAST.CDS.1269 and bin50_SPAdes_re-assembly_contigs.fa_assembly.RAST.CDS.1268_mRNA

17. 5,10-Methylenetetrahydromethanopterin:coenzyme-F420 oxidoreductase, EC 1.5.99.9, 1.12.98.2, 1.5.98.1
   H+ + Coenzyme F420 + 5,10-Methylenetetrahydromethanopterin ⇌ Reduced coenzyme F420 + 5,10-Methenyltetrahydromethanopterin  (cytosol)
   Genes: bin50_SPAdes_re-assembly_contigs.fa_assembly.RAST.CDS.67 and bin50_SPAdes_re-assembly_contigs.fa_assembly.RAST.CDS.67_mRNA

18. 5,10-Methenyltetrahydromethanopterin 10-hydrolase (decyclizing), EC 3.5.4.27
   H2O + 5,10-Methenyltetrahydromethanopterin ⇌ H+ + 5-Formyl-H4MPT  (cytosol)
   Genes: bin50_SPAdes_re-assembly_contigs.fa_assembly.RAST.CDS.817_mRNA and bin50_SPAdes_re-assembly_contigs.fa_assembly.RAST.CDS.817

19. Formylmethanofuran:5,6,7,8-tetrahydromethanopterin 5-formyltransferase, EC 2.3.1.101
   Methanofuran + 5-Formyl-H4MPT → H+ + Formylmethanofuran + H4MPT  (cytosol)
   Genes: bin50_SPAdes_re-assembly_contigs.fa_assembly.RAST.CDS.962 and bin50_SPAdes_re-assembly_contigs.fa_assembly.RAST.CDS.1071 and bin50_SPAdes_re-assembly_contigs.fa_assembly.RAST.CDS.1071_mRNA

20. rxn07847, EC 4.3.-.-, 4.2.1.147
   Formaldehyde + H4MPT ⇌ H2O + 5,10-Methylenetetrahydromethanopterin  (cytosol)
   Genes: bin50_SPAdes_re-assembly_contigs.fa_assembly.RAST.CDS.60

21. 5,10-methylenetetrahydromethanopterin:glycine hydroxymethyltransferase, EC 2.1.2.1, 2.1.2.-
   L-Serine + H4MPT ⇌ H2O + Glycine + 5,10-Methylenetetrahydromethanopterin  (cytosol)
   Genes: bin50_SPAdes_re-assembly_contigs.fa_assembly.RAST.CDS.159 and bin50_SPAdes_re-assembly_contigs.fa_assembly.RAST.CDS.159_mRNA

22. 5-Methyl-5,6,7,8-tetrahydromethanopterin:2-mercaptoethanesulfonate 2-methyltransferas, EC 2.1.1.86
   CoM [cytosol] + 5-Methyl-H4MPT [cytosol] + 2 Na+ [cytosol] ⇌ H4MPT [cytosol] + Methyl CoM [cytosol] + 2 Na+ [extracellular space]
   Genes: bin50_SPAdes_re-assembly_contigs.fa_assembly.RAST.CDS.1490_mRNA and bin50_SPAdes_re-assembly_contigs.fa_assembly.RAST.CDS.1491 and bin50_SPAdes_re-assembly_contigs.fa_assembly.RAST.CDS.1489_mRNA and bin50_SPAdes_re-assembly_contigs.fa_assembly.RAST.CDS.766 and bin50_SPAdes_re-assembly_contigs.fa_assembly.RAST.CDS.355_mRNA and bin50_SPAdes_re-assembly_contigs.fa_assembly.RAST.CDS.358_mRNA and bin50_SPAdes_re-assembly_contigs.fa_assembly.RAST.CDS.359_mRNA and bin50_SPAdes_re-assembly_contigs.fa_assembly.RAST.CDS.359 and bin50_SPAdes_re-assembly_contigs.fa_assembly.RAST.CDS.1490 and bin50_SPAdes_re-assembly_contigs.fa_assembly.RAST.CDS.766_mRNA and bin50_SPAdes_re-assembly_contigs.fa_assembly.RAST.CDS.352_mRNA and bin50_SPAdes_re-assembly_contigs.fa_assembly.RAST.CDS.1491_mRNA and bin50_SPAdes_re-assembly_contigs.fa_assembly.RAST.CDS.352 and bin50_SPAdes_re-assembly_contigs.fa_assembly.RAST.CDS.1489 and bin50_SPAdes_re-assembly_contigs.fa_assembly.RAST.CDS.357 and bin50_SPAdes_re-assembly_contigs.fa_assembly.RAST.CDS.358 and bin50_SPAdes_re-assembly_contigs.fa_assembly.RAST.CDS.357_mRNA and bin50_SPAdes_re-assembly_contigs.fa_assembly.RAST.CDS.355

23. 2-(Methylthio)ethanesulfonate:N-(7-thioheptanoyl)-3-O-phosphothreonine S-(2-sulfoethyl)thiotransferase, EC 2.8.4.1
   Methyl CoM + HTP ⇌ H+ + Methane + CoM-S-S-CoB  (cytosol)
   Genes: bin50_SPAdes_re-assembly_contigs.fa_assembly.RAST.CDS.339 and bin50_SPAdes_re-assembly_contigs.fa_assembly.RAST.CDS.337 and bin50_SPAdes_re-assembly_contigs.fa_assembly.RAST.CDS.336 and bin50_SPAdes_re-assembly_contigs.fa_assembly.RAST.CDS.336_mRNA and bin50_SPAdes_re-assembly_contigs.fa_assembly.RAST.CDS.337_mRNA and bin50_SPAdes_re-assembly_contigs.fa_assembly.RAST.CDS.339_mRNA

24. Coenzyme B:coenzyme M:methanophenazine oxidoreductase, EC 1.8.98.1
   H+ + CoM-S-S-CoB + Dihydromethanophenazine ⇌ CoM + HTP + Methanophenazine  (cytosol)
   Genes: (bin50_SPAdes_re-assembly_contigs.fa_assembly.RAST.CDS.347_mRNA and bin50_SPAdes_re-assembly_contigs.fa_assembly.RAST.CDS.765 and bin50_SPAdes_re-assembly_contigs.fa_assembly.RAST.CDS.347 and bin50_SPAdes_re-assembly_contigs.fa_assembly.RAST.CDS.765_mRNA) or (bin50_SPAdes_re-assembly_contigs.fa_assembly.RAST.CDS.764_mRNA and bin50_SPAdes_re-assembly_contigs.fa_assembly.RAST.CDS.764 and bin50_SPAdes_re-assembly_contigs.fa_assembly.RAST.CDS.346_mRNA and bin50_SPAdes_re-assembly_contigs.fa_assembly.RAST.CDS.346) or (bin50_SPAdes_re-assembly_contigs.fa_assembly.RAST.CDS.348_mRNA and bin50_SPAdes_re-assembly_contigs.fa_assembly.RAST.CDS.348 and bin50_SPAdes_re-assembly_contigs.fa_assembly.RAST.CDS.158_mRNA and bin50_SPAdes_re-assembly_contigs.fa_assembly.RAST.CDS.158)

25. L-glutamate:coenzyme gamma-F420-2 (ADP-forming), EC 6.3.2.32
   ATP + L-Glutamate + Coenzyme F420 → ADP + Phosphate + H+ + 5-O-({[(2S)-1-{[(1S)-1-carboxylato-4-{[(1S)-1-carboxylato-4-{[(1S)-1,3-dicarboxylatopropyl]amino}-4-oxobutyl]amino}-4-oxobutyl]amino}-1-oxopropan-2-yl]oxy}phosphinato)-1-deoxy-1-(8-hydroxy-2,4-dioxo-2H-pyrimido[4,5-b]quinolin-3-id-10(4H)-yl)-D-ribitol  (cytosol)

26. S-(hydroxymethyl)glutathione synthase, EC 4.4.1.22
   GSH + Formaldehyde ⇌ S-(Hydroxymethyl)glutathione  (cytosol)

27. D-fructose-1,6-bisphosphate D-glyceraldehyde-3-phosphate-lyase (glycerone-phosphate-forming), EC 4.1.2.13
   Glycerone-phosphate + Glyceraldehyde3-phosphate → D-fructose-1,6-bisphosphate  (cytosol)

28. D-Fructose-1,6-bisphosphate 1-phosphohydrolase, EC 3.1.3.11
   H2O + D-fructose-1,6-bisphosphate → Phosphate + D-fructose-6-phosphate  (cytosol)
   Genes: bin50_SPAdes_re-assembly_contigs.fa_assembly.RAST.CDS.324

29. 7-mercaptoheptanoylthreonine synthase
   ATP + L-Threonine + 7-mercaptoheptanoic acid → ADP + Phosphate + H+ + 7-mercaptoheptanoylthreonine  (cytosol)

30. coenzyme b synthatse, EC 2.7.1.-
   7-mercaptoheptanoylthreonine + ATP → ADP + HTP  (cytosol)

Genes: bin50_SPAdes_re-assembly_contigs.fa_assembly.RAST.CDS.364_mRNA, bin50_SPAdes_re-assembly_contigs.fa_assembly.RAST.CDS.364, bin50_SPAdes_re-assembly_contigs.fa_assembly.RAST.CDS.324, bin50_SPAdes_re-assembly_contigs.fa_assembly.RAST.CDS.1447_mRNA, bin50_SPAdes_re-assembly_contigs.fa_assembly.RAST.CDS.1447, bin50_SPAdes_re-assembly_contigs.fa_assembly.RAST.CDS.347_mRNA, bin50_SPAdes_re-assembly_contigs.fa_assembly.RAST.CDS.765, bin50_SPAdes_re-assembly_contigs.fa_assembly.RAST.CDS.347, bin50_SPAdes_re-assembly_contigs.fa_assembly.RAST.CDS.765_mRNA, bin50_SPAdes_re-assembly_contigs.fa_assembly.RAST.CDS.764_mRNA, bin50_SPAdes_re-assembly_contigs.fa_assembly.RAST.CDS.764, bin50_SPAdes_re-assembly_contigs.fa_assembly.RAST.CDS.346_mRNA, bin50_SPAdes_re-assembly_contigs.fa_assembly.RAST.CDS.346, bin50_SPAdes_re-assembly_contigs.fa_assembly.RAST.CDS.348_mRNA, bin50_SPAdes_re-assembly_contigs.fa_assembly.RAST.CDS.348, bin50_SPAdes_re-assembly_contigs.fa_assembly.RAST.CDS.158_mRNA, bin50_SPAdes_re-assembly_contigs.fa_assembly.RAST.CDS.158, bin50_SPAdes_re-assembly_contigs.fa_assembly.RAST.CDS.962, bin50_SPAdes_re-assembly_contigs.fa_assembly.RAST.CDS.1071, bin50_SPAdes_re-assembly_contigs.fa_assembly.RAST.CDS.1071_mRNA, bin50_SPAdes_re-assembly_contigs.fa_assembly.RAST.CDS.60, bin50_SPAdes_re-assembly_contigs.fa_assembly.RAST.CDS.1375_mRNA, bin50_SPAdes_re-assembly_contigs.fa_assembly.RAST.CDS.1375, bin50_SPAdes_re-assembly_contigs.fa_assembly.RAST.CDS.1135_mRNA, bin50_SPAdes_re-assembly_contigs.fa_assembly.RAST.CDS.1135, bin50_SPAdes_re-assembly_contigs.fa_assembly.RAST.CDS.386_mRNA, bin50_SPAdes_re-assembly_contigs.fa_assembly.RAST.CDS.387, bin50_SPAdes_re-assembly_contigs.fa_assembly.RAST.CDS.387_mRNA, bin50_SPAdes_re-assembly_contigs.fa_assembly.RAST.CDS.386, bin50_SPAdes_re-assembly_contigs.fa_assembly.RAST.CDS.339, bin50_SPAdes_re-assembly_contigs.fa_assembly.RAST.CDS.337, bin50_SPAdes_re-assembly_contigs.fa_assembly.RAST.CDS.336, bin50_SPAdes_re-assembly_contigs.fa_assembly.RAST.CDS.336_mRNA, bin50_SPAdes_re-assembly_contigs.fa_assembly.RAST.CDS.337_mRNA, bin50_SPAdes_re-assembly_contigs.fa_assembly.RAST.CDS.339_mRNA, bin50_SPAdes_re-assembly_contigs.fa_assembly.RAST.CDS.1271, bin50_SPAdes_re-assembly_contigs.fa_assembly.RAST.CDS.1268, bin50_SPAdes_re-assembly_contigs.fa_assembly.RAST.CDS.1271_mRNA, bin50_SPAdes_re-assembly_contigs.fa_assembly.RAST.CDS.1269_mRNA, bin50_SPAdes_re-assembly_contigs.fa_assembly.RAST.CDS.1269, bin50_SPAdes_re-assembly_contigs.fa_assembly.RAST.CDS.1268_mRNA, bin50_SPAdes_re-assembly_contigs.fa_assembly.RAST.CDS.1490_mRNA, bin50_SPAdes_re-assembly_contigs.fa_assembly.RAST.CDS.1491, bin50_SPAdes_re-assembly_contigs.fa_assembly.RAST.CDS.1489_mRNA, bin50_SPAdes_re-assembly_contigs.fa_assembly.RAST.CDS.766, bin50_SPAdes_re-assembly_contigs.fa_assembly.RAST.CDS.355_mRNA, bin50_SPAdes_re-assembly_contigs.fa_assembly.RAST.CDS.358_mRNA, bin50_SPAdes_re-assembly_contigs.fa_assembly.RAST.CDS.359_mRNA, bin50_SPAdes_re-assembly_contigs.fa_assembly.RAST.CDS.359, bin50_SPAdes_re-assembly_contigs.fa_assembly.RAST.CDS.1490, bin50_SPAdes_re-assembly_contigs.fa_assembly.RAST.CDS.766_mRNA, bin50_SPAdes_re-assembly_contigs.fa_assembly.RAST.CDS.352_mRNA, bin50_SPAdes_re-assembly_contigs.fa_assembly.RAST.CDS.1491_mRNA, bin50_SPAdes_re-assembly_contigs.fa_assembly.RAST.CDS.352, bin50_SPAdes_re-assembly_contigs.fa_assembly.RAST.CDS.1489, bin50_SPAdes_re-assembly_contigs.fa_assembly.RAST.CDS.357, bin50_SPAdes_re-assembly_contigs.fa_assembly.RAST.CDS.358, bin50_SPAdes_re-assembly_contigs.fa_assembly.RAST.CDS.357_mRNA, bin50_SPAdes_re-assembly_contigs.fa_assembly.RAST.CDS.355, bin50_SPAdes_re-assembly_contigs.fa_assembly.RAST.CDS.1374_mRNA, bin50_SPAdes_re-assembly_contigs.fa_assembly.RAST.CDS.1374, bin50_SPAdes_re-assembly_contigs.fa_assembly.RAST.CDS.494_mRNA, bin50_SPAdes_re-assembly_contigs.fa_assembly.RAST.CDS.494, bin50_SPAdes_re-assembly_contigs.fa_assembly.RAST.CDS.67, bin50_SPAdes_re-assembly_contigs.fa_assembly.RAST.CDS.67_mRNA, bin50_SPAdes_re-assembly_contigs.fa_assembly.RAST.CDS.817_mRNA, bin50_SPAdes_re-assembly_contigs.fa_assembly.RAST.CDS.817, bin50_SPAdes_re-assembly_contigs.fa_assembly.RAST.CDS.229, bin50_SPAdes_re-assembly_contigs.fa_assembly.RAST.CDS.230_mRNA, bin50_SPAdes_re-assembly_contigs.fa_assembly.RAST.CDS.230, bin50_SPAdes_re-assembly_contigs.fa_assembly.RAST.CDS.663, bin50_SPAdes_re-assembly_contigs.fa_assembly.RAST.CDS.663_mRNA, bin50_SPAdes_re-assembly_contigs.fa_assembly.RAST.CDS.159, bin50_SPAdes_re-assembly_contigs.fa_assembly.RAST.CDS.159_mRNA

Subsystem: Methane metabolism